beta-Alanine metabolism in Thermus brockianus
Subsystem of KBase model GCF_001880325.1, a genome-scale metabolic model of Thermus brockianus. It holds 6 reactions and 9 genes.
The model file names no subsystems; reactions are grouped by the subsystem or pathway that their identifiers have in BiGG, VMH, KEGG or MetaCyc, so a group may be only a fragment of its pathway.

reaction | equation | compartment | EC | gene rule | PMID
3-Oxopropanoate:NAD+ oxidoreductase (decarboxylating, CoA-acetylating) | NAD + CoA + 3-Oxopropanoate ⇌ NADH + CO2 + Acetyl-CoA | cytosol | 1.2.1.18, 1.2.1.27 | A0O31_RS11380 | -
L-Alanine:3-oxopropanoate aminotransferase | L-Alanine + 3-Oxopropanoate ⇌ Pyruvate + beta-Alanine | cytosol | 2.6.1.18 | A0O31_RS00140 | -
3-aminopropanal:NAD+ oxidoreductase | NADH + 2 H+ + beta-Alanine ⇌ H2O + NAD + 3-Aminopropanal | cytosol | 1.2.1.-, 1.2.1.19, 1.2.1.3 | A0O31_RS10895 | -
(R)-Pantoate:beta-alanine ligase (AMP-forming) | ATP + beta-Alanine + Pantoate → PPi + AMP + 2 H+ + PAN | cytosol | 6.3.2.1 | A0O31_RS06410 | -
3-Hydroxypropionyl-CoA hydro-lyase | 3-Hydroxypropanoyl-CoA ⇌ H2O + Acrylyl-CoA | cytosol | 4.2.1.116, 4.2.1.17 | A0O31_RS06310 and A0O31_RS07000 and A0O31_RS09315 and A0O31_RS09650 | -
L-aspartate 1-carboxy-lyase (beta-alanine-forming) | L-Aspartate + H+ → CO2 + beta-Alanine | cytosol | 4.1.1.11, 4.1.1.15 | A0O31_RS10585 | -

Genes: A0O31_RS11380, A0O31_RS00140, A0O31_RS06310, A0O31_RS07000, A0O31_RS09315, A0O31_RS09650, A0O31_RS10585, A0O31_RS10895, A0O31_RS06410